Galactose metabolism - Escherichia coli KO11FL
KEGG pathway ekf00052
Organism: Escherichia coli KO11FL (Prokaryotes > Bacteria > Enterobacteria > Escherichia)
Projected from a reference pathway through KEGG orthologs, so not all of it need apply to this organism.
Class: Metabolism > Carbohydrate metabolism

Galactose degradation, Leloir pathway, galactose => alpha-D-glucose-1P (module M00632, complete in this genome):
1. D-Galactose <=> alpha-D-Galactose (R10619, EC 5.1.3.3). Catalysed by aldose 1-epimerase: yihR (KO11_03210), galM (KO11_20000).
2. alpha-D-Galactose => alpha-D-Galactose 1-phosphate. ATP + alpha-D-Galactose <=> ADP + alpha-D-Galactose 1-phosphate (R01092, EC 2.7.1.6). Catalysed by galactokinase: galK (KO11_19995).
3. alpha-D-Galactose 1-phosphate + UDP-glucose <=> UDP-alpha-D-galactose + D-Glucose 1-phosphate. UDP-glucose + alpha-D-Galactose 1-phosphate <=> D-Glucose 1-phosphate + UDP-alpha-D-galactose (R00955, EC 2.7.7.12). Catalysed by UDPglucose--hexose-1-phosphate uridylyltransferase: galT (KO11_19990).
4. UDP-alpha-D-galactose <=> UDP-glucose. UDP-glucose <=> UDP-alpha-D-galactose (R00291, EC 5.1.3.2). Catalysed by UDP-glucose 4-epimerase: galE (KO11_19985), KO11_12630.

Galactonate degradation, De Ley-Doudoroff pathway, galactonate => glycerate-3P (module M00552, complete in this genome):
1. D-Galactonate => 2-Dehydro-3-deoxy-D-galactonate. D-Galactonate <=> 2-Dehydro-3-deoxy-D-galactonate + H2O (R03033, EC 4.2.1.6). Catalysed by galactonate dehydratase: dgoD (KO11_03495).
2. 2-Dehydro-3-deoxy-D-galactonate => 2-Dehydro-3-deoxy-6-phospho-D-galactonate. ATP + 2-Dehydro-3-deoxy-D-galactonate <=> ADP + 2-Dehydro-3-deoxy-6-phospho-D-galactonate (R03387, EC 2.7.1.58). Catalysed by 2-dehydro-3-deoxygalactonokinase: dgoK (KO11_03505).
3. 2-Dehydro-3-deoxy-6-phospho-D-galactonate => D-Glyceraldehyde 3-phosphate. 2-Dehydro-3-deoxy-6-phospho-D-galactonate <=> Pyruvate + D-Glyceraldehyde 3-phosphate (R01064, EC 4.1.2.21). Catalysed by 2-dehydro-3-deoxyphosphogalactonate aldolase: dgoA (KO11_03500).
4. D-Glyceraldehyde 3-phosphate => 3-Phospho-D-glyceroyl phosphate. D-Glyceraldehyde 3-phosphate + Orthophosphate + NAD+ <=> 3-Phospho-D-glyceroyl phosphate + NADH + H+ (R01061, EC 1.2.1.12). Catalysed by glyceraldehyde 3-phosphate dehydrogenase (phosphorylating): gapA (KO11_13830), gapC (KO11_15315).
5. 3-Phospho-D-glyceroyl phosphate => 3-Phospho-D-glycerate. ATP + 3-Phospho-D-glycerate <=> ADP + 3-Phospho-D-glyceroyl phosphate (R01512, EC 2.7.2.3). Catalysed by phosphoglycerate kinase: pgk (KO11_08140).

Further reactions:
* D-Tagatose 6-phosphate <=> D-Tagatose 1,6-bisphosphate. D-Tagatose 6-phosphate + ATP <=> D-Tagatose 1,6-bisphosphate + ADP (R03236, EC 2.7.1.11). Catalysed by 6-phosphofructokinase 1: pfkA (KO11_02775); 6-phosphofructokinase 2: pfkB (KO11_14125).
* D-Tagatose 1,6-bisphosphate <=> Glycerone phosphate + D-Glyceraldehyde 3-phosphate (R01069, EC 4.1.2.40). Catalysed by tagatose 1,6-diphosphate aldolase GatY/KbaY: kbaY (KO11_06980), gatY (KO11_12140); D-tagatose-1,6-bisphosphate aldolase subunit GatZ/KbaZ: kbaZ (KO11_07015), gatZ (KO11_12145).
* D-Tagatose 6-phosphate <=> D-Tagatose 1,6-bisphosphate. CTP + D-Tagatose 6-phosphate <=> CDP + D-Tagatose 1,6-bisphosphate (R03237, EC 2.7.1.11). Catalysed by 6-phosphofructokinase 1: pfkA; 6-phosphofructokinase 2: pfkB.
* D-Tagatose 6-phosphate <=> D-Tagatose 1,6-bisphosphate. UTP + D-Tagatose 6-phosphate <=> UDP + D-Tagatose 1,6-bisphosphate (R03238, EC 2.7.1.11). Catalysed by 6-phosphofructokinase 1: pfkA; 6-phosphofructokinase 2: pfkB.
* D-Tagatose 6-phosphate <=> D-Tagatose 1,6-bisphosphate. ITP + D-Tagatose 6-phosphate <=> IDP + D-Tagatose 1,6-bisphosphate (R03239, EC 2.7.1.11). Catalysed by 6-phosphofructokinase 1: pfkA; 6-phosphofructokinase 2: pfkB.
* Galactitol => Galactitol 1-phosphate. Galactitol + Protein N(pi)-phospho-L-histidine <=> Galactitol 1-phosphate + Protein histidine (R05570, EC 2.7.1.200). Catalysed by galactitol PTS system EIIA component: gatA (KO11_12150); galactitol PTS system EIIB component: gatB (KO11_12155); galactitol PTS system EIIC component: gatC (KO11_12160).
* Galactitol 1-phosphate => D-Tagatose 6-phosphate. Galactitol 1-phosphate + NAD+ <=> D-Tagatose 6-phosphate + NADH + H+ (R05571, EC 1.1.1.251). Catalysed by galactitol-1-phosphate 5-dehydrogenase: gatD (KO11_12165).
* Lactose => alpha-D-Glucose + D-Galactose. Lactose + H2O <=> alpha-D-Glucose + D-Galactose (R01678, EC 3.2.1.23). Catalysed by beta-galactosidase: lacZ (KO11_21860); evolved beta-galactosidase subunit alpha: ebgA (KO11_07340); evolved beta-galactosidase subunit beta: ebgC_2 (KO11_07320), ebgC_1 (KO11_07335).
* alpha-D-Glucose <=> alpha-D-Glucose 6-phosphate. ATP + alpha-D-Glucose <=> ADP + alpha-D-Glucose 6-phosphate (R01786, EC 2.7.1.2). Catalysed by glucokinase: glk (KO11_10820).
* Galactan => D-Galactose. Galactan + H2O <=> D-Galactose + Galactan (R01105, EC 3.2.1.23). Catalysed by beta-galactosidase: lacZ.
* alpha-D-Galactosyl-(1->3)-1D-myo-inositol <=> D-Galactose + myo-Inositol. alpha-D-Galactosyl-(1->3)-1D-myo-inositol + H2O <=> myo-Inositol + D-Galactose (R01194, EC 3.2.1.22). Catalysed by alpha-galactosidase: melA (KO11_01740).
* Raffinose => Sucrose. Raffinose + H2O <=> D-Galactose + Sucrose (R01103, EC 3.2.1.22). Catalysed by alpha-galactosidase: melA.
* Sucrose => D-Glucose + D-Fructose. Sucrose + H2O <=> D-Fructose + D-Glucose (R00801, EC 3.2.1.20, 3.2.1.26). Catalysed by alpha-glucosidase: malZ (KO11_21590); beta-fructofuranosidase: cscA (KO11_10945).
* Raffinose => Melibiose. Raffinose + H2O <=> Melibiose + D-Fructose (R02410, EC 3.2.1.26). Catalysed by beta-fructofuranosidase: cscA.
* Melibiose => D-Galactose + D-Glucose. Melibiose + H2O <=> D-Galactose + D-Glucose (R01101, EC 3.2.1.22). Catalysed by alpha-galactosidase: melA.
* Stachyose => D-Galactose + Raffinose. Stachyose + H2O <=> Raffinose + D-Galactose (R03634, EC 3.2.1.22). Catalysed by alpha-galactosidase: melA.
* Stachyose => D-Gal alpha 1->6D-Gal alpha 1->6D-Glucose. Stachyose + H2O <=> D-Gal alpha 1->6D-Gal alpha 1->6D-Glucose + D-Fructose (R03635, EC 3.2.1.26). Catalysed by beta-fructofuranosidase: cscA.
* D-Gal alpha 1->6D-Gal alpha 1->6D-Glucose => Melibiose + D-Galactose. D-Gal alpha 1->6D-Gal alpha 1->6D-Glucose + H2O <=> D-Galactose + Melibiose (R05549, EC 3.2.1.22). Catalysed by alpha-galactosidase: melA.
* D-Glucose 1-phosphate <=> UDP-glucose. UTP + D-Glucose 1-phosphate <=> Diphosphate + UDP-glucose (R00289, EC 2.7.7.9). Catalysed by UTP--glucose-1-phosphate uridylyltransferase: galU (KO11_16635), galF (KO11_12600).
* D-Glucose 1-phosphate <=> alpha-D-Glucose 6-phosphate (R00959, EC 5.4.2.2). Catalysed by phosphoglucomutase: pgm (KO11_20280).
* 3-beta-D-Galactosyl-sn-glycerol <=> Glycerol + D-Galactose. 3-beta-D-Galactosyl-sn-glycerol + H2O <=> D-Galactose + Glycerol (R01104, EC 3.2.1.22). Catalysed by alpha-galactosidase: melA.
* Epimelibiose <=> D-Mannose + D-Galactose. Epimelibiose + H2O <=> D-Mannose + D-Galactose (R01329, EC 3.2.1.22). Catalysed by alpha-galactosidase: melA.
* Melibiitol <=> D-Sorbitol + D-Galactose. Melibiitol + H2O <=> D-Sorbitol + D-Galactose (R02926, EC 3.2.1.22). Catalysed by alpha-galactosidase: melA.
* N-Acetyl-D-galactosamine => N-Acetyl-D-galactosamine 6-phosphate. N-Acetyl-D-galactosamine + Protein N(pi)-phospho-L-histidine <=> N-Acetyl-D-galactosamine 6-phosphate + Protein histidine (R08366, EC 2.7.1.-). Catalysed by N-acetylgalactosamine PTS system EIIA component: KO11_06995; N-acetylgalactosamine PTS system EIIB component: agaV (KO11_07010); N-acetylgalactosamine PTS system EIIC component: agaW (KO11_07005); N-acetylgalactosamine PTS system EIID component: KO11_07000.
* N-Acetyl-D-galactosamine 6-phosphate => D-Galactosamine 6-phosphate. N-Acetyl-D-galactosamine 6-phosphate + H2O <=> D-Galactosamine 6-phosphate + Acetate (R05168, EC 3.5.1.-). Catalysed by N-acetylgalactosamine-6-phosphate deacetylase: KO11_06990.
* D-Galactosamine 6-phosphate => D-Tagatose 6-phosphate. D-Galactosamine 6-phosphate + H2O <=> D-Tagatose 6-phosphate + Ammonia (R08365, EC 3.5.99.-). Catalysed by D-galactosamine 6-phosphate deaminase/isomerase: agaS (KO11_06985).
* D-Galactosamine => D-Galactosamine 6-phosphate. D-Galactosamine + Protein N(pi)-phospho-L-histidine <=> D-Galactosamine 6-phosphate + Protein histidine (R08367, EC 2.7.1.-). Catalysed by N-acetylgalactosamine PTS system EIIA component: KO11_06995; galactosamine PTS system EIIB component: agaB (KO11_06975); galactosamine PTS system EIIC component: agaC (KO11_06970); galactosamine PTS system EIID component: agaD (KO11_06965).

Modules complete in this genome:
* Galactonate degradation, De Ley-Doudoroff pathway, galactonate => glycerate-3P (M00552)
* Galactose degradation, Leloir pathway, galactose => alpha-D-glucose-1P (M00632)
* UDP-Gal biosynthesis, Gal => UDP-Gal (M00554)
